One subsystem of Path2Models BMID000000141725, a genome-scale metabolic model of Borrelia burgdorferi (strain ATCC 35210 / B31 / CIP 102532 / DSM 4680): 11 reactions and 8 genes.
The model assigns no subsystems; reactions are grouped by the KEGG pathway of their KEGG reaction, so a group may be only a fragment of its pathway. Arrows are two-way because the pipeline did not curate directions.

1. ATP:acetate phosphotransferase, EC 2.7.2.1, 2.7.2.15
   acetyl phosphate(2-) + ADP ⇌ acetate + ATP  (intracellular)
   Genes: BB_0622 or MetaCyc_G9SO_629_MONOMER
   KEGG R00315

2. Acetyl phosphate phosphohydrolase, EC 3.6.1.7
   H2O + acetyl phosphate(2-) ⇌ H(+) + acetate + phosphate  (intracellular)
   Genes: BB_B01
   KEGG R00317

3. diphosphate:acetate phosphotransferase, EC 2.7.2.12
   acetyl phosphate(2-) + phosphate ⇌ diphosphate(3-) + acetate  (intracellular)
   Genes: BB_0622
   KEGG R00320

4. pyruvate:ferredoxin 2-oxidoreductase (CoA-acetylating), EC 1.2.7.-, 1.2.7.1
   H(+) + CO(2) + reduced ferredoxin + acetyl-CoA(4-) ⇌ CoA + oxidized ferredoxin + pyruvate  (intracellular)
   KEGG R01196

5. (S)-Lactate:NAD+ oxidoreductase, EC 1.1.1.27
   H(+) + NADH(2-) + pyruvate ⇌ (S)-lactate + NAD(+)  (intracellular)
   Genes: BB_0087 or MetaCyc_G9SO_86_MONOMER
   KEGG R00703

6. (S)-Lactate:ferricytochrome-c 2-oxidoreductase, EC 1.1.2.3
   2 H(+) + pyruvate + 2 ferrocytochrome c ⇌ (S)-lactate + 2 ferricytochrome c  (intracellular)
   Genes: BB_0087
   KEGG R00196

7. (S)-Lactate:oxaloacetate oxidoreductase, EC 1.1.99.7
   pyruvate + (S)-malate ⇌ (S)-lactate + oxaloacetate  (intracellular)
   Genes: BB_0087
   KEGG R01447

8. (S)-lactaldehyde:NAD+ oxidoreductase, EC 1.2.1.-, 1.2.1.21, 1.2.1.22
   H2O + (S)-lactaldehyde + NAD(+) ⇌ 2 H(+) + NADH(2-) + (S)-lactate  (intracellular)
   KEGG R01446

9. ATP:pyruvate 2-O-phosphotransferase, EC 2.7.1.40
   pyruvate + ATP ⇌ H(+) + ADP + phosphoenolpyruvate  (intracellular)
   Genes: BB_0348 or BB_0463 or MetaCyc_G9SO_346_MONOMER
   KEGG R00200

10. NTP:pyruvate O2-phosphotransferase, EC 2.7.1.40
   pyruvate + ribonucleoside triphosphate ⇌ ribonucleoside diphosphate + phosphoenolpyruvate  (intracellular)
   Genes: BB_0348
   KEGG R02320

11. ATP:pyruvate,water phosphotransferase, EC 2.7.9.2
   H2O + pyruvate + ATP ⇌ 2 H(+) + AMP + phosphoenolpyruvate + phosphate  (intracellular)
   Genes: BB_0348
   KEGG R00199

Genes: BB_0087, MetaCyc_G9SO_86_MONOMER, BB_0348, BB_0463, MetaCyc_G9SO_346_MONOMER, BB_0622, MetaCyc_G9SO_629_MONOMER, BB_B01

Subsystem: Pyruvate metabolism